KBase model GCF_000147355.1: Citrate cycle (TCA cycle)
Organism: Sulfurimonas autotrophica DSM 16294
8 reactions and 7 genes.
The model file names no subsystems; reactions are grouped by the subsystem or pathway that their identifiers have in BiGG, VMH, KEGG or MetaCyc, so a group may be only a fragment of its pathway.

1. acetyl-CoA:oxaloacetate C-acetyltransferase [(pro-S)-carboxymethyl-forming, ADP-phosphorylating], EC 2.3.3.8
   ATP + CoA + Citrate ⇌ ADP + Phosphate + Acetyl-CoA + Oxaloacetate  (cytosol)
   Genes: SAUT_RS07990

2. (S)-malate:NAD+ oxidoreductase, EC 1.1.1.299, 1.1.1.37
   NAD + L-Malate ⇌ NADH + Oxaloacetate + H+  (cytosol)
   Genes: SAUT_RS05680

3. Succinate:CoA ligase (ADP-forming), EC 6.2.1.5
   ATP + CoA + Succinate ⇌ ADP + Phosphate + Succinyl-CoA  (cytosol)
   Genes: SAUT_RS05690 and SAUT_RS05695

4. (S)-malate hydro-lyase (fumarate-forming), EC 4.2.1.2
   L-Malate ⇌ H2O + Fumarate  (cytosol)
   Genes: SAUT_RS05685

5. Isocitrate:NADP+ oxidoreductase (decarboxylating), EC 1.1.1.42
   NADP + Isocitrate ⇌ NADPH + H+ + Oxalosuccinate  (cytosol)
   Genes: SAUT_RS05675

6. oxalosuccinate carboxy-lyase (2-oxoglutarate-forming), EC 1.1.1.42, 4.1.1.-
   H+ + Oxalosuccinate → CO2 + 2-Oxoglutarate  (cytosol)
   Genes: SAUT_RS05675

7. isocitrate hydro-lyase (cis-aconitate-forming), EC 4.2.1.3
   Isocitrate ⇌ H2O + cis-Aconitate  (cytosol)
   Genes: SAUT_RS05645

8. citrate hydro-lyase (cis-aconitate-forming), EC 4.2.1.3, 4.2.1.4
   Citrate ⇌ H2O + cis-Aconitate  (cytosol)
   Genes: SAUT_RS05645

Genes: SAUT_RS05675, SAUT_RS07990, SAUT_RS05680, SAUT_RS05690, SAUT_RS05695, SAUT_RS05685, SAUT_RS05645